De Novo Triacylglycerol Biosynthesis TG(22:0/22:5(4Z,7Z,10Z,13Z,16Z)/22:2(13Z,16Z)) (PW155138)

Organism: Bos taurus
Category: Metabolic
Propagated by homology from PW020806

Reactions among these elements:
1. Dihydroxyacetone phosphate + NADH => Glycerol 3-phosphate + NAD; catalyst: Glycerol-3-phosphate dehydrogenase [NAD(+)], cytoplasmic (GPD1)
2. Docosanoyl-CoA + Glycerol 3-phosphate => Coenzyme A + LysoPA(22:0/0:0); catalyst: Glycerol-3-phosphate acyltransferase (GNPAT)
3. LysoPA(22:0/0:0) + Osbondoyl-CoA => Coenzyme A + PA(22:0/22:5(4Z,7Z,10Z,13Z,16Z)); catalyst: 1-Acyl-sn-glycerol-3-phosphate acyltransferase (AGPAT1)
4. PA(22:0/22:5(4Z,7Z,10Z,13Z,16Z)) + Water => DG(22:0/22:5(4Z,7Z,10Z,13Z,16Z)/0:0) + Phosphate; catalyst: Phosphatidate phosphatase
5. DG(22:0/22:5(4Z,7Z,10Z,13Z,16Z)/0:0) + Docosadienoyl-CoA => TG(22:0/22:5(4Z,7Z,10Z,13Z,16Z)/22:2(13Z,16Z)) + Coenzyme A; catalyst: Diacylglycerol O-acyltransferase

Proteins:
Glycerol-3-phosphate dehydrogenase [NAD(+)], cytoplasmic (GPD1, Q5EA88); Glycerol-3-phosphate dehydrogenase [NAD(+)], cytoplasmic (GPD1, Q2HJE6); Glycerol-3-phosphate acyltransferase; 1-acyl-sn-glycerol-3-phosphate acyltransferase

Genes in the diagram:
GPAM, AGPAT1, LPIN1, DGAT1

Metabolites:
Coenzyme A; DG(22:0/22:5(4Z,7Z,10Z,13Z,16Z)/0:0); Dihydroxyacetone phosphate; Docosadienoyl-CoA; Docosanoyl-CoA; Glycerol 3-phosphate; Hydrogen Ion; LysoPA(22:0/0:0); NAD; NADH; Osbondoyl-CoA; PA(22:0/22:5(4Z,7Z,10Z,13Z,16Z)); Phosphate; TG(22:0/22:5(4Z,7Z,10Z,13Z,16Z)/22:2(13Z,16Z)); Water

Description:
A triglyceride (TG, triacylglycerol, TAG, or triacylglyceride) is an ester derived from glycerol and three fatty acids. Triglycerides are the main constituents of body fat in humans and other animals, as well as vegetable fat. They are also present in the blood to enable the bidirectional transference of adipose fat and blood glucose from the liver, and are a major component of human skin oils. (Wikipedia) De novo biosynthesis of triglycerides is also known as the phosphatidic acid pathway, and it is mainly associated with the liver and adipose tissue. All membrane-localized enzymes are coloured dark green in the image. First, dihydroxyacetone phosphate (or glycerone phosphate) from glycolysis is used by the cytosolic enzyme glycerol-3-phosphate dehydrogenase [NAD(+)] to synthesize sn-glycerol 3-phosphate. Second, the mitochondrial outer membrane enzyme glycerol-3-phosphate acyltransferase esterifies an acyl-group to the sn-1 position of sn-glycerol 3-phosphate to form 1-acyl-sn-glycerol 3-phosphate (lysophosphatidic acid or LPA). The next three steps are localized to the endoplasmic reticulum membrane. The enzyme 1-acyl-sn-glycerol-3-phosphate acyltransferase converts LPA into phosphatidic acid (1,2-diacyl-sn-glycerol 3-phosphate) by esterifying an acyl-group to the sn-2 position of the glycerol backbone. Next, magnesium-dependent phosphatidate phosphatase catalyzes the conversion of phosphatidic acid into diacylglycerol. Last, the enzyme diacylglycerol O-acyltransferase synthesizes triacylglycerol from diacylglycerol and a fatty acyl-CoA.